Terpenoid backbone biosynthesis in Streptococcus sobrinus
Subsystem of 1310.8 (emmamglass/PATHGENN), a genome-scale metabolic model of Streptococcus sobrinus. It holds 12 reactions and 9 genes.
The model file names no subsystems; reactions are grouped by the subsystem or pathway that their identifiers have in BiGG, VMH, KEGG or MetaCyc, so a group may be only a fragment of its pathway.
Identifiers like piv:NCTC13079_00754 are KEGG genes, often of other species, which seem to stand in for this genome's matching genes.

1. (E)-4-hydroxy-3-methylbut-2-en-1-yl diphosphate reductase (rxn26481_c), EC 1.17.1.2
   1-Hydroxy-2-methyl-2-butenyl 4-diphosphate + NADH + H+ -> H2O + NAD + DMAPP  (cytosol)
   Genes: piv:NCTC13079_00754 or sth:STH1670

2. (2E,6E)-farnesyl diphosphate synthetase (rxn38135_c), EC 2.5.1.1
   DMAPP + Isopentenyldiphosphate -> PPi + H+ + Geranyldiphosphate  (cytosol)
   Genes: ssob:DK181_03310

3. (2E,6E)-farnesyl diphosphate synthase (rxn38104_c), EC 2.5.1.10
   Geranyldiphosphate + Isopentenyldiphosphate -> Farnesyldiphosphate + PPi + H+  (cytosol)
   Genes: ssob:DK181_03310

4. Trans,Trans-Farnesyl-Diphosphate:Isopentenyl-Diphosphate Farnesyltranstransferase (rxn38099_c), EC 2.5.1.29
   Isopentenyldiphosphate + Farnesyldiphosphate -> Geranylgeranyl diphosphate + PPi + H+  (cytosol)
   Genes: ssob:DK181_03310

5. Isopentenylpyrophosphate Isomerase (rxn19936_c), EC 5.3.3.2
   Isopentenyldiphosphate <-> DMAPP  (cytosol)
   Genes: ssob:DK181_05515

6. (E)-4-hydroxy-3-methylbut-2-en-1-yl diphosphate reductase (rxn19956_c), EC 1.17.1.2
   NADPH + H+ + 1-Hydroxy-2-methyl-2-butenyl 4-diphosphate -> H2O + NADP + Isopentenyldiphosphate  (cytosol)
   Genes: piv:NCTC13079_00754 or sth:STH1670

7. Di-Trans,Poly-Cis-Decaprenyl-Diphosphate:Isopentenyl-Diphosphate (rxn32376_c), EC 2.5.1.31
   trans,trans,cis-Geranylgeranyl diphosphate + 7 Isopentenyldiphosphate -> 7 PPi + 7 H+ + Bactoprenyl diphosphate  (cytosol)
   Genes: ssob:DK181_09800

8. Protein-S Isoprenylcysteine O-Methyltransferase (rxn33099_c), EC 2.1.1.100
   Protein C-terminal S-farnesyl-L-cysteine + S-Adenosyl-L-methionine <-> Protein C-terminal S-farnesyl-L-cysteine methyl ester + S-Adenosyl-homocysteine  (cytosol)
   Genes: xtn:FD63_00170

9. Hydroxymethylglutaryl-Coa Reductase (rxn37685_c), EC 1.1.1.88
   Mevalonic acid + 2 NAD + CoA <-> 2 NADH + 2 H+ + HMG-CoA  (cytosol)
   Genes: ssob:DK181_05435

10. Mevalonate Kinase (rxn20204_c), EC 2.7.1.36
   ATP + Mevalonic acid <-> ADP + H+ + 5-phosphomevalonate  (cytosol)

11. Atp:(R)-5-Phosphomevalonate Phosphotransferase (rxn20592_c), EC 2.7.4.2
   5-phosphomevalonate + ATP + H+ <-> 5-diphosphomevalonate + ADP  (cytosol)
   Genes: ssob:DK181_05520

12. Atp:(R)-5-Diphosphomevalonate Carboxy-Lyase (Adding Atp; Isopentenyl-Diphosphate-Forming) (rxn00829_c), EC 4.1.1.33
   5-diphosphomevalonate + ATP -> Isopentenyldiphosphate + ADP + Phosphate + CO2  (cytosol)
   Genes: ssob:DK181_05525

Genes: ssob:DK181_05520, ssob:DK181_05525, ssob:DK181_03310, piv:NCTC13079_00754, sth:STH1670, ssob:DK181_05515, xtn:FD63_00170, ssob:DK181_09800, ssob:DK181_05435